Cardiolipin Biosynthesis CL(18:0/16:0/18:1(9Z)/16:0) (SMP0078144, PW079160)

Organism: Bos taurus
Category: Metabolite Pathway / Metabolic
Propagated by homology from SMP0027946

Description
Cardiolipin (CL) is an important component of the inner mitochondrial membrane where it constitutes about 20% of the total lipid composition. It is essential for the optimal function of numerous enzymes that are involved in mitochondrial energy metabolism. (Wikipedia) Cardiolipin biosynthesis occurs mainly in the mitochondria, but there also exists an alternative synthesis route for CDP-diacylglycerol that takes place in the endoplasmic reticulum. This second route may supplement this pathway. All membrane-localized enzymes are coloured dark green in the image. First, dihydroxyacetone phosphate (or glycerone phosphate) from glycolysis is used by the cytosolic enzyme glycerol-3-phosphate dehydrogenase [NAD(+)] to synthesize sn-glycerol 3-phosphate. Second, the mitochondrial outer membrane enzyme glycerol-3-phosphate acyltransferase esterifies an acyl-group to the sn-1 position of sn-glycerol 3-phosphate to form 1-acyl-sn-glycerol 3-phosphate (lysophosphatidic acid or LPA). Third, the enzyme 1-acyl-sn-glycerol-3-phosphate acyltransferase converts LPA into phosphatidic acid (PA or 1,2-diacyl-sn-glycerol 3-phosphate) by esterifying an acyl-group to the sn-2 position of the glycerol backbone. PA is then transferred to the inner mitochondrial membrane to continue cardiolipin synthesis. Fourth, magnesium-dependent phosphatidate cytidylyltransferase catalyzes the conversion of PA into CDP-diacylglycerol. Fifth, CDP-diacylglycerol--glycerol-3-phosphate 3-phosphatidyltransferase synthesizes phosphatidylglycerophosphate (PGP). Sixth, phosphatidylglycerophosphatase and protein-tyrosine phosphatase dephosphorylates PGP to form phosphatidylglycerol (PG). Last, cardiolipin synthase catalyzes the synthesis of cardiolipin by transferring a phosphatidyl group from a second CDP-diacylglycerol to PG. It requires a divalent metal cation cofactor.

Steps
1. NADH + Dihydroxyacetone phosphate + Hydrogen Ion => NAD + Glycerol 3-phosphate; catalyst: Glycerol-3-phosphate dehydrogenase [NAD(+)], cytoplasmic (GPD1)
2. Stearoyl-CoA + Glycerol 3-phosphate => Coenzyme A + LPA(18:0/0:0); catalyst: Dihydroxyacetone phosphate acyltransferase (GNPAT)
3. LPA(18:0/0:0) + Palmityl-CoA => Coenzyme A + PA(18:0/16:0); catalyst: 1-acyl-sn-glycerol-3-phosphate acyltransferase delta (AGPAT4)
4. Transport: PA(18:0/16:0) [Mitochondrial Outer Membrane] => PA(18:0/16:0) [Mitochondrial Inner Membrane]
5. Cytidine triphosphate + PA(18:0/16:0) => Pyrophosphate + CDP-DG(18:0/16:0); catalyst: Phosphatidate cytidylyltransferase 2 (CDS2); EC 2.7.7.41
6. CDP-DG(18:0/16:0) + Glycerol 3-phosphate => Cytidine monophosphate + PGP(18:0/16:0); catalyst: CDP-diacylglycerol--glycerol-3-phosphate 3-phosphatidyltransferase, mitochondrial (PGS1); EC 2.7.8.5
7. Water + PGP(18:0/16:0) => PG(18:0/16:0) + Phosphate; catalyst: Protein tyrosine phosphatase, mitochondrial 1 (PTPMT1)
8. CDP-DG(18:1(9Z)/16:0) + PG(18:0/16:0) => Cytidine monophosphate + CL(18:0/16:0/18:1(9Z)/16:0); catalyst: CRLS1 protein (CRLS1)

Linked pathways
Glycolysis via Dihydroxyacetone phosphate

Proteins
Glycerol-3-phosphate dehydrogenase [NAD(+)], cytoplasmic (GPD1, Q5EA88); Phosphatidate cytidylyltransferase 2 (CDS2, A0JNC1); Dihydroxyacetone phosphate acyltransferase (GNPAT, A4IF87); CDP-diacylglycerol--glycerol-3-phosphate 3-phosphatidyltransferase, mitochondrial (PGS1, Q2KJ28); CRLS1 protein (CRLS1, A5PJS7); Protein tyrosine phosphatase, mitochondrial 1 (PTPMT1, Q2NKZ7); 1-acyl-sn-glycerol-3-phosphate acyltransferase delta (AGPAT4, Q5E9R2)

Metabolites
CDP-DG(18:0/16:0); CDP-DG(18:1(9Z)/16:0); CL(18:0/16:0/18:1(9Z)/16:0); Coenzyme A; Cytidine monophosphate; Cytidine triphosphate; Dihydroxyacetone phosphate; Glycerol 3-phosphate; Hydrogen Ion; LPA(18:0/0:0); NAD; NADH; PA(18:0/16:0); PG(18:0/16:0); PGP(18:0/16:0); Palmityl-CoA; Phosphate; Pyrophosphate; Stearoyl-CoA; Water

References
PMID 22409430, PMID 16305752, PMID 19393038